A KEGG organism pathway
Organism: Lysinibacillus sp. CD3-6 (Prokaryotes > Bacteria > Bacilli > Lysinibacillus)
Genes are placed on KEGG's reference pathway by orthology. The organism may not use every step.

Reactions:
* 2-Hydroxy-2,4-pentadienoate => 4-Hydroxy-2-oxopentanoate. 2-Hydroxy-2,4-pentadienoate + H2O <=> 4-Hydroxy-2-oxopentanoate (R02601, EC 4.2.1.80). Catalysed by 2-keto-4-pentenoate hydratase: FH508_0003690.
* 4-Hydroxy-2-oxopentanoate => Acetaldehyde. Acetaldehyde + Pyruvate <=> 4-Hydroxy-2-oxopentanoate (R00750, EC 4.1.3.39). Catalysed by 4-hydroxy 2-oxovalerate aldolase: dmpG (FH508_0003700).
* Acetaldehyde <=> Acetyl-CoA. Acetaldehyde + CoA + NAD+ <=> Acetyl-CoA + NADH + H+ (R00228, EC 1.2.1.10). Catalysed by acetaldehyde dehydrogenase: FH508_0003695.
* 2-(1,2-Epoxy-1,2-dihydrophenyl)acetyl-CoA <=> 2-Oxepin-2(3H)-ylideneacetyl-CoA (R09837, EC 5.3.3.18). Catalysed by 2-(1,2-epoxy-1,2-dihydrophenyl)acetyl-CoA isomerase: FH508_0020215.
* 3-Oxo-5,6-dehydrosuberyl-CoA => 5-Carboxy-2-pentenoyl-CoA. 3-Oxo-5,6-dehydrosuberyl-CoA + CoA <=> 5-Carboxy-2-pentenoyl-CoA + Acetyl-CoA (R09839, EC 2.3.1.223). Catalysed by 2-(1,2-epoxy-1,2-dihydrophenyl)acetyl-CoA isomerase: FH508_0020215.
* (3S)-3-Hydroxyadipyl-CoA => 3-Oxoadipyl-CoA. (3S)-3-Hydroxyadipyl-CoA + NAD+ <=> 3-Oxoadipyl-CoA + NADH + H+ (R06941, EC 1.1.1.157). Catalysed by 3-hydroxybutyryl-CoA dehydrogenase: FH508_0002550, FH508_0019440, FH508_0021055.
* Phenylpyruvate <=> L-Phenylalanine. L-Phenylalanine + 2-Oxoglutarate <=> Phenylpyruvate + L-Glutamate (R00694, EC 2.6.1.1, 2.6.1.9). Catalysed by aspartate aminotransferase: FH508_0008405; histidinol-phosphate aminotransferase: hisC (FH508_0007925).
* D-Phenylalanine <=> Phenylpyruvate. D-Phenylalanine + 2-Oxoglutarate <=> Phenylpyruvate + D-Glutamate (R01582, EC 2.6.1.21). Catalysed by D-alanine transaminase: dat (FH508_0001285), dat (FH508_0018310).
* Phenylethyl alcohol <=> Phenylacetaldehyde. Phenylethyl alcohol + NAD+ <=> Phenylacetaldehyde + NADH + H+ (R02611, EC 1.1.1.90). Catalysed by aryl-alcohol dehydrogenase: FH508_0002930.

This pathway is Phenylalanine metabolism - Lysinibacillus sp. CD3-6.
KEGG pathway lyc00360
Class: Metabolism > Amino acid metabolism
